SRR9222464.asm1 (Gibbons-Lab/2021_microbiome_course_data): Energy Production and Conversion
Organism: an organism or community that the file does not name
4 reactions and 3 genes.
The model file names no subsystems; reactions are grouped by the subsystem or pathway that their identifiers have in BiGG, VMH, KEGG or MetaCyc, so a group may be only a fragment of its pathway.

1. Salicin 6-phosphate glucohydrolase
   H2O + Salicin 6-phosphate <=> 2-(Hydroxymethyl)phenol + Beta D glucose 6 phosphate  (cytosol)
   Genes: k141_13_3

2. Glyceraldehyde-3-phosphate dehydrogenase
   Glyceraldehyde 3-phosphate + Nicotinamide adenine dinucleotide + Phosphate => 3-Phospho-D-glyceroyl phosphate + Nicotinamide adenine dinucleotide - reduced + H+  (cytosol)
   Genes: k141_125_28

3. Phosphofructokinase (s7p)
   ATP + Sedoheptulose 7-phosphate => ADP + Sedoheptulose 1,7-bisphosphate + H+  (cytosol)
   Genes: k141_122_14

4. Succinate dehydrogenase dehydrogenase (menaquinone 8 as acceptor)
   Flavin adenine dinucleotide oxidized + 2 H+ + Menaquinone 7 + Succinate => Flavin adenine dinucleotide reduced + Fumarate + Menaquinol 7  (cytosol)

Genes: k141_13_3, k141_125_28, k141_122_14